Organism: Bos taurus
Category: Metabolite Pathway / Metabolic
Propagated by homology from SMP0039850

Reactions among these elements:
1. Dihydroxyacetone phosphate + NADH => Glycerol 3-phosphate + NAD; enzyme: Glycerol-3-phosphate dehydrogenase [NAD(+)], cytoplasmic (GPD1)
2. Isoeicosanoyl-CoA + Glycerol 3-phosphate => Coenzyme A + LysoPA(i-20:0/0:0); enzyme: Glycerol-3-phosphate acyltransferase (GNPAT)
3. LysoPA(i-20:0/0:0) + Decanoyl-CoA => Coenzyme A + PA(i-20:0/10:0); enzyme: 1-Acyl-sn-glycerol-3-phosphate acyltransferase
4. PA(i-20:0/10:0) + Water => DG(i-20:0/10:0/0:0) + Phosphate; enzyme: Phosphatidate phosphatase
5. DG(i-20:0/10:0/0:0) + Anteisotridecanoyl-CoA => TG(i-20:0/10:0/a-13:0) + Coenzyme A; enzyme: Diacylglycerol O-acyltransferase

Proteins:
Glycerol-3-phosphate dehydrogenase [NAD(+)], cytoplasmic (GPD1, Q5EA88)

Metabolites:
Anteisotridecanoyl-CoA; Coenzyme A; Decanoyl-CoA; DG(i-20:0/10:0/0:0); Dihydroxyacetone phosphate; Glycerol 3-phosphate; Hydrogen Ion; Isoeicosanoyl-CoA; LysoPA(i-20:0/0:0); NAD; NADH; PA(i-20:0/10:0); Phosphate; TG(i-20:0/10:0/a-13:0); Water

Description:
A triglyceride (TG, triacylglycerol, TAG, or triacylglyceride) is an ester derived from glycerol and three fatty acids. Triglycerides are the main constituents of body fat in humans and other animals, as well as vegetable fat. They are also present in the blood to enable the bidirectional transference of adipose fat and blood glucose from the liver, and are a major component of human skin oils. (Wikipedia) De novo biosynthesis of triglycerides is also known as the phosphatidic acid pathway, and it is mainly associated with the liver and adipose tissue. All membrane-localized enzymes are coloured dark green in the image. First, dihydroxyacetone phosphate (or glycerone phosphate) from glycolysis is used by the cytosolic enzyme glycerol-3-phosphate dehydrogenase [NAD(+)] to synthesize sn-glycerol 3-phosphate. Second, the mitochondrial outer membrane enzyme glycerol-3-phosphate acyltransferase esterifies an acyl-group to the sn-1 position of sn-glycerol 3-phosphate to form 1-acyl-sn-glycerol 3-phosphate (lysophosphatidic acid or LPA). The next three steps are localized to the endoplasmic reticulum membrane. The enzyme 1-acyl-sn-glycerol-3-phosphate acyltransferase converts LPA into phosphatidic acid (1,2-diacyl-sn-glycerol 3-phosphate) by esterifying an acyl-group to the sn-2 position of the glycerol backbone. Next, magnesium-dependent phosphatidate phosphatase catalyzes the conversion of phosphatidic acid into diacylglycerol. Last, the enzyme diacylglycerol O-acyltransferase synthesizes triacylglycerol from diacylglycerol and a fatty acyl-CoA.

References:
PMID 16305752, PMID 16276094, PMID 11860120, PMID 19393038, PMID 11827942, PMID 12077321

Pathway: De Novo Triacylglycerol Biosynthesis TG(i-20:0/10:0/a-13:0) (SMP0163787, PW165456)